KBase model GCF_000240075.2: Propanoate metabolism
Organism: Flavobacterium columnare ATCC 49512
5 reactions and 2 genes.
The model file names no subsystems; reactions are grouped by the subsystem or pathway that their identifiers have in BiGG, VMH, KEGG or MetaCyc, so a group may be only a fragment of its pathway.

1. glycerone-phosphate phosphate-lyase (methylglyoxal-forming) (rxn00748_c0), EC 4.2.3.3
   Glycerone-phosphate => Phosphate + 2-Oxopropanal  (cytosol)
   Genes: FCOL_RS06830

2. ATP:propanoate adenylyltransferase (rxn00986_c0), EC 6.2.1.1, 6.2.1.17
   PPi + Propionyladenylate => ATP + Propionate  (cytosol)
   Genes: FCOL_RS02245

3. Propanoate:CoA ligase (ADP-forming) (rxn00669_c0), EC 6.2.1.13
   ATP + CoA + Propionate <=> ADP + Phosphate + Propionyl-CoA  (cytosol)
   Genes: FCOL_RS02245

4. Propionyladenylate:CoA propionyltransferase (rxn00675_c0), EC 6.2.1.1, 6.2.1.17
   CoA + Propionyladenylate => AMP + H+ + Propionyl-CoA  (cytosol)
   Genes: FCOL_RS02245

5. propanoyl-CoA:formate C-propanoyltransferase (rxn04794_c0), EC 2.3.1.-, 2.3.1.54
   CoA + 2-Oxobutyrate => Formate + Propionyl-CoA  (cytosol)